One subsystem of AGORA2 Staphylococcus aureus PPUKM 775 2009, a genome-scale metabolic model of Staphylococcus aureus PPUKM 775 2009, version 2.01: 3 reactions and 4 genes.

1. prephenate dehydrogenase, EC 1.3.1.12
   Nicotinamide adenine dinucleotide + Prephenate -> 3-(4-hydroxyphenyl)pyruvate + Carbon dioxide + Nicotinamide adenine dinucleotide - reduced  (cytosol)
   Genes: 1235278.3.1293_15.peg

2. Tyrosine Transaminase, EC 2.6.1.1, 2.6.1.5, 2.6.1.57, 2.6.1.9
   2-Oxoglutarate + L-tyrosine <-> 3-(4-hydroxyphenyl)pyruvate + L-glutamate  (cytosol)
   Genes: 1235278.3.1926_21.peg or 1235278.3.797_17.peg

3. PrephenateNADP+ oxidoreductase(decarboxylating), EC 1.3.1.13
   Nicotinamide adenine dinucleotide phosphate + Prephenate -> 3-(4-hydroxyphenyl)pyruvate + Carbon dioxide + Nicotinamide adenine dinucleotide phosphate - reduced  (cytosol)
   Genes: C769_RS0106315

Genes: 1235278.3.1293_15.peg, C769_RS0106315, 1235278.3.1926_21.peg, 1235278.3.797_17.peg

Subsystem: Tyrosine metabolism